Pathway: Metabolic pathways - Shewanella bicestrii (part 6 of 8)
KEGG pathway sbj01100
Organism: Shewanella bicestrii (Prokaryotes > Bacteria > other Gammaproteobacteria > Shewanella)
The steps and any description are KEGG's general ones. This genome's genes are matched to them by orthology.

Further reactions:
- N-Acetyl-D-glucosamine <=> N-Acetyl-D-glucosamine 6-phosphate. ATP + N-Acetyl-D-glucosamine <=> ADP + N-Acetyl-D-glucosamine 6-phosphate (R01201, EC 2.7.1.59). Catalysed by N-acetylglucosamine kinase: CF168_07390.
- L-Ornithine <=> Putrescine. L-Ornithine <=> Putrescine + CO2 (R00670, EC 4.1.1.17). Catalysed by ornithine decarboxylase: speF (CF168_01490), CF168_02385.
- Thiosulfate <=> Tetrathionate. 2 Thiosulfate + 2 Ferricytochrome c <=> Tetrathionate + 2 Ferrocytochrome c (R00029, EC 1.8.2.2). Catalysed by thiosulfate dehydrogenase: CF168_02755.
- Hexadecanoic acid <=> Palmitoyl-CoA. ATP + Hexadecanoic acid + CoA <=> AMP + Palmitoyl-CoA + Diphosphate (R01280, EC 6.2.1.3). Catalysed by long-chain-fatty-acid---CoA ligase: CF168_00440, CF168_01695, CF168_04600, CF168_09070.
- D-Ribose 5-phosphate <=> 5-Phospho-alpha-D-ribose 1-diphosphate. ATP + D-Ribose 5-phosphate <=> AMP + 5-Phospho-alpha-D-ribose 1-diphosphate (R01049, EC 2.7.6.1). Catalysed by ribose-phosphate pyrophosphokinase: CF168_16940.
- 2-Oxoadipate <=> Glutaryl-CoA. 2-Oxoadipate + CoA + NAD+ <=> Glutaryl-CoA + CO2 + NADH + H+ (R01933, EC 1.2.1.-). Catalysed by dihydrolipoyl dehydrogenase: lpdA; 2-oxoglutarate dehydrogenase E2 component (dihydrolipoamide succinyltransferase): CF168_12170.
- Cadaverine <=> N-Hydroxycadaverine. Cadaverine + FADH2 + Oxygen <=> N-Hydroxycadaverine + FAD + H2O (R13598, EC 1.14.13.-). Catalysed by putrescine/cadaverine/1,3-diaminopropane N-hydroxylase: CF168_13195.
- Malonyl-[acyl-carrier protein] + Hexadecanoyl-[acp] <=> 3-Oxostearoyl-[acp]. Hexadecanoyl-[acp] + Malonyl-[acyl-carrier protein] <=> 3-Oxostearoyl-[acp] + Acyl-carrier protein + CO2 (R07762, EC 2.3.1.179, 2.3.1.41). Catalysed by 3-oxoacyl-[acyl-carrier-protein] synthase I: CF168_13390, CF168_19195; 3-oxoacyl-[acyl-carrier-protein] synthase II: fabF, CF168_19210.
- 3-Oxostearoyl-[acp] <=> (3R)-3-Hydroxyoctadecanoyl-[acyl-carrier protein]. 3-Oxostearoyl-[acp] + NADPH + H+ <=> (3R)-3-Hydroxyoctadecanoyl-[acyl-carrier protein] + NADP+ (R07763, EC 1.1.1.100). Catalysed by 3-oxoacyl-[acyl-carrier protein] reductase: fabG, CF168_19205.
- (3R)-3-Hydroxyoctadecanoyl-[acyl-carrier protein] <=> (2E)-Octadecenoyl-[acp]. (3R)-3-Hydroxyoctadecanoyl-[acyl-carrier protein] <=> (2E)-Octadecenoyl-[acp] + H2O (R07764, EC 2.3.1.-, 4.2.1.-). Catalysed by 3-hydroxyacyl-[acyl-carrier-protein] dehydratase: fabZ.
- Retinol <=> Retinal. Retinol + NAD+ <=> Retinal + NADH + H+ (R02124, EC 1.1.1.1). Catalysed by S-(hydroxymethyl)glutathione dehydrogenase / alcohol dehydrogenase: CF168_11530.
- CoA <=> Acyl-carrier protein. CoA + Apo-[acyl-carrier protein] <=> Adenosine 3',5'-bisphosphate + Acyl-carrier protein (R01625, EC 2.7.8.7, 2.7.8.-). Catalysed by holo-[acyl-carrier protein] synthase: CF168_05740; 4'-phosphopantetheinyl transferase: CF168_06695.
- Acyl-carrier protein <=> Pantetheine 4'-phosphate. Acyl-carrier protein + H2O <=> Pantetheine 4'-phosphate + Apo-[acyl-carrier protein] (R01623, EC 3.1.4.14). Catalysed by acyl carrier protein phosphodiesterase: CF168_13610.
- Pantetheine 4'-phosphate <=> Dephospho-CoA. Dephospho-CoA + H2O <=> Pantetheine 4'-phosphate + AMP (R03036, EC 3.6.1.9). Catalysed by nucleoside triphosphate diphosphatase: CF168_15130.
- Acetoacetyl-CoA <=> Acetoacetate. Succinyl-CoA + Acetoacetate <=> Succinate + Acetoacetyl-CoA (R00410, EC 2.8.3.5). Catalysed by 3-oxoacid CoA-transferase subunit A: CF168_03460, CF168_12395; 3-oxoacid CoA-transferase subunit B: CF168_03455, CF168_12400.
- (S)-3-Hydroxybutanoyl-CoA <=> (R)-3-Hydroxybutanoyl-CoA (R03276, EC 5.1.2.3). Catalysed by 3-hydroxyacyl-CoA dehydrogenase / enoyl-CoA hydratase / 3-hydroxybutyryl-CoA epimerase: fadJ; 3-hydroxyacyl-CoA dehydrogenase / enoyl-CoA hydratase / 3-hydroxybutyryl-CoA epimerase / enoyl-CoA isomerase: fadB.
- Poly-beta-hydroxybutyrate <=> (R)-3-((R)-3-Hydroxybutanoyloxy)butanoate. Poly-beta-hydroxybutyrate + H2O <=> Poly[(R)-3-hydroxybutanoate]x + (R)-3-((R)-3-Hydroxybutanoyloxy)butanoate (R05118, EC 3.1.1.75). Catalysed by poly(3-hydroxybutyrate) depolymerase: CF168_03470.
- Crotonoyl-CoA <=> Butanoyl-CoA. Butanoyl-CoA + NAD+ <=> Crotonoyl-CoA + NADH + H+ (R01171, EC 1.3.1.44). Catalysed by enoyl-[acyl-carrier protein] reductase / trans-2-enoyl-CoA reductase (NAD+): CF168_07645.
- 3-Oxopropanoate <=> beta-Alanine. L-Alanine + 3-Oxopropanoate <=> Pyruvate + beta-Alanine (R00907, EC 2.6.1.18). Catalysed by beta-alanine--pyruvate transaminase: CF168_05315.
- 3-Oxopropanoate <=> beta-Alanine. beta-Alanine + 2-Oxoglutarate <=> 3-Oxopropanoate + L-Glutamate (R00908, EC 2.6.1.19). Catalysed by 4-aminobutyrate aminotransferase / (S)-3-amino-2-methylpropionate transaminase / 5-aminovalerate transaminase: CF168_05390.
- Propanoyl-CoA <=> Propanoyl phosphate. Propanoyl-CoA + Orthophosphate <=> Propanoyl phosphate + CoA (R00921, EC 2.3.1.8). Catalysed by phosphate acetyltransferase: CF168_13015.
- Propanoyl-CoA <=> 2-Methylacetoacetyl-CoA. Propanoyl-CoA + Acetyl-CoA <=> CoA + 2-Methylacetoacetyl-CoA (R00927, EC 2.3.1.16). Catalysed by acetyl-CoA acyltransferase: CF168_00120, fadI.
- Propanoyl-CoA <=> Enzyme N6-(S-propyldihydrolipoyl)lysine. Propanoyl-CoA + Enzyme N6-(dihydrolipoyl)lysine <=> CoA + Enzyme N6-(S-propyldihydrolipoyl)lysine (R10998, EC 2.3.1.168). Catalysed by 2-oxoisovalerate dehydrogenase E2 component (dihydrolipoyl transacylase): CF168_10105.
- 2,5-Dichloro-4-oxohex-2-enedioate <=> 2,5-Dichloro-carboxymethylenebut-2-en-4-olide. 2,5-Dichloro-carboxymethylenebut-2-en-4-olide + H2O <=> 2,5-Dichloro-4-oxohex-2-enedioate (R06835, EC 3.1.1.45). Catalysed by carboxymethylenebutenolidase: CF168_04190, CF168_04325.
- Succinate <=> Fumarate. Succinate + 2 Ferricytochrome c <=> Fumarate + 2 Ferrocytochrome c (R13137, EC 1.3.2.4). Catalysed by fumarate reductase (cytochrome): CF168_04200.
- L-Glutamate <=> L-Glutamine. L-Glutamine + H2O <=> L-Glutamate + Ammonia (R00256, EC 3.5.1.2, 6.3.5.5). Catalysed by glutaminase: CF168_14720; carbamoyl-phosphate synthase large subunit: carB; carbamoyl-phosphate synthase small subunit: CF168_15960.
- L-Glutamate <=> D-Glutamate (R00260, EC 5.1.1.3). Catalysed by glutamate racemase: CF168_00920.
- 2-Oxoglutarate <=> L-Glutamate. 2 L-Glutamate + NADP+ <=> L-Glutamine + 2-Oxoglutarate + NADPH + H+ (R00114, EC 1.4.1.13). Catalysed by glutamate synthase (NADPH) large chain: CF168_05600; glutamate synthase (NADPH) small chain: CF168_05595.
- L-Glutamate <=> (S)-1-Pyrroline-5-carboxylate. (S)-1-Pyrroline-5-carboxylate + NAD+ + 2 H2O <=> L-Glutamate + NADH + H+ (R00707, EC 1.2.1.88). Catalysed by RHH-type transcriptional regulator, proline utilization regulon repressor / proline dehydrogenase / delta 1-pyrroline-5-carboxylate dehydrogenase: CF168_16680.
- 2-Oxoglutarate <=> L-Glutamate. L-Glutamate + NAD+ + H2O <=> 2-Oxoglutarate + Ammonia + NADH + H+ (R00243, EC 1.4.1.2). Catalysed by glutamate dehydrogenase: CF168_11795.
- (4R)-4-Hydroxy-2-oxoglutarate <=> L-erythro-4-Hydroxyglutamate. L-erythro-4-Hydroxyglutamate + 2-Oxoglutarate <=> (4R)-4-Hydroxy-2-oxoglutarate + L-Glutamate (R05052, EC 2.6.1.1). Catalysed by aspartate aminotransferase: CF168_10820.
- L-erythro-4-Hydroxyglutamate <=> L-1-Pyrroline-3-hydroxy-5-carboxylate. L-1-Pyrroline-3-hydroxy-5-carboxylate + NAD+ + 2 H2O <=> L-erythro-4-Hydroxyglutamate + NADH + H+ (R04444, EC 1.2.1.88). Catalysed by RHH-type transcriptional regulator, proline utilization regulon repressor / proline dehydrogenase / delta 1-pyrroline-5-carboxylate dehydrogenase: CF168_16680.
- L-erythro-4-Hydroxyglutamate <=> L-1-Pyrroline-3-hydroxy-5-carboxylate. L-1-Pyrroline-3-hydroxy-5-carboxylate + NADP+ + 2 H2O <=> L-erythro-4-Hydroxyglutamate + NADPH + H+ (R04445, EC 1.2.1.88). Catalysed by RHH-type transcriptional regulator, proline utilization regulon repressor / proline dehydrogenase / delta 1-pyrroline-5-carboxylate dehydrogenase: CF168_16680.
- L-erythro-4-Hydroxyglutamate <=> L-4-Hydroxyglutamate semialdehyde. L-erythro-4-Hydroxyglutamate + NADH + H+ <=> L-4-Hydroxyglutamate semialdehyde + NAD+ + H2O (R05051, EC 1.2.1.88). Catalysed by RHH-type transcriptional regulator, proline utilization regulon repressor / proline dehydrogenase / delta 1-pyrroline-5-carboxylate dehydrogenase: CF168_16680.
- L-Serine + Glyoxylate <=> Glycine + Hydroxypyruvate. L-Serine + Pyruvate <=> Hydroxypyruvate + L-Alanine (R00585, EC 2.6.1.51). Catalysed by alanine-glyoxylate transaminase / serine-glyoxylate transaminase / serine-pyruvate transaminase: CF168_19050.
- Glycine <=> L-2-Amino-3-oxobutanoic acid. Acetyl-CoA + Glycine <=> CoA + L-2-Amino-3-oxobutanoic acid (R00371, EC 2.3.1.29). Catalysed by glycine C-acetyltransferase: CF168_20705.
- Glycine <=> L-Threonine. L-Threonine <=> Glycine + Acetaldehyde (R00751, EC 4.1.2.48). Catalysed by threonine aldolase: CF168_14600.
- L-Threonine <=> L-2-Amino-3-oxobutanoic acid. L-Threonine + NAD+ <=> L-2-Amino-3-oxobutanoic acid + NADH + H+ (R01465, EC 1.1.1.103). Catalysed by threonine 3-dehydrogenase: CF168_20710.
- Ammonia <=> Hydroxylamine. Ammonia + NAD+ + H2O <=> Hydroxylamine + NADH + H+ (R00143, EC 1.7.99.1). Catalysed by hydroxylamine reductase: CF168_05795.
- Acetate <=> Acetyl adenylate. ATP + Acetate <=> Diphosphate + Acetyl adenylate (R00316, EC 6.2.1.1). Catalysed by acetyl-CoA synthetase: acs.
- Acetyl adenylate <=> Acetyl-CoA. Acetyl adenylate + CoA <=> AMP + Acetyl-CoA (R00236, EC 6.2.1.1). Catalysed by acetyl-CoA synthetase: acs.
- Acetaldehyde <=> Acetate. Acetaldehyde + NADP+ + H2O <=> Acetate + NADPH + H+ (R00711, EC 1.2.1.-). Catalysed by aldehyde dehydrogenase: CF168_19600.
- Acetyl phosphate <=> Acetate. Acetyl phosphate + H2O <=> Acetate + Orthophosphate (R00317, EC 3.6.1.7). Catalysed by acylphosphatase: CF168_09355.
- Pyruvate <=> Acetyl-CoA. Pyruvate + CoA + NAD+ <=> Acetyl-CoA + CO2 + NADH + H+ (R00209, EC 1.2.1.104). Catalysed by pyruvate dehydrogenase E1 component: aceE (CF168_18690); dihydrolipoyl dehydrogenase: lpdA; pyruvate dehydrogenase E2 component (dihydrolipoyllysine-residue acetyltransferase): aceF (CF168_18685).
- Pyruvate <=> Acetyl-CoA. Acetyl-CoA + Formate <=> CoA + Pyruvate (R00212, EC 2.3.1.54). Catalysed by formate C-acetyltransferase: pflB (CF168_12995).
- Pyruvate <=> (R)-Lactate. (R)-Lactate + Acceptor <=> Pyruvate + Reduced acceptor (R00297, EC 1.1.99.6). Catalysed by D-lactate dehydrogenase: CF168_06315.
- Pyruvate <=> (R)-Lactate. (R)-Lactate + NAD+ <=> Pyruvate + NADH + H+ (R00704, EC 1.1.1.28). Catalysed by D-lactate dehydrogenase: CF168_04195.
- Pyruvate <=> L-Cysteine. L-Cysteine + H2O <=> Hydrogen sulfide + Pyruvate + Ammonia (R00782, EC 4.4.1.13). Catalysed by cysteine-S-conjugate beta-lyase: CF168_08935.
- L-Cystine <=> Thiocysteine. L-Cystine + H2O <=> Pyruvate + Ammonia + Thiocysteine (R02408, EC 4.4.1.13). Catalysed by cysteine-S-conjugate beta-lyase: CF168_08935.
- L-Cysteate <=> 3-Sulfopyruvate. L-Cysteate + 2-Oxoglutarate <=> 3-Sulfopyruvate + L-Glutamate (R02433, EC 2.6.1.1). Catalysed by aspartate aminotransferase: CF168_10820.
- D-Alanine <=> D-Alanyl-D-alanine. ATP + 2 D-Alanine <=> ADP + Orthophosphate + D-Alanyl-D-alanine (R01150, EC 6.3.2.4). Catalysed by D-alanine-D-alanine ligase: CF168_09285.
- Pyruvate <=> Mercaptopyruvate. Mercaptopyruvate + Thioredoxin <=> Hydrogen sulfide + Pyruvate + Thioredoxin disulfide (R03105, EC 2.8.1.2). Catalysed by thiosulfate/3-mercaptopyruvate sulfurtransferase: CF168_05330.
- 3-Sulfinylpyruvate <=> 3-Sulfino-L-alanine. 3-Sulfino-L-alanine + 2-Oxoglutarate <=> 3-Sulfinylpyruvate + L-Glutamate (R02619, EC 2.6.1.1). Catalysed by aspartate aminotransferase: CF168_10820.
- L-Cysteine + [Enzyme]-cysteine <=> [Enzyme]-S-sulfanylcysteine. [Enzyme]-cysteine + L-Cysteine <=> [Enzyme]-S-sulfanylcysteine + L-Alanine (R07460, EC 2.8.1.7). Catalysed by cysteine desulfurase: CF168_09410.
- Mercaptopyruvate <=> L-Cysteine. L-Cysteine + 2-Oxoglutarate <=> Mercaptopyruvate + Glutamate (R00896, EC 2.6.1.1). Catalysed by aspartate aminotransferase: CF168_10820.
- Methylglyoxal <=> Hydroxyacetone. Methylglyoxal + NADPH + H+ <=> Hydroxyacetone + NADP+ (R02528, EC 1.1.1.-). Catalysed by NADP-dependent alcohol dehydrogenase: CF168_19545.
- Phosphoenolpyruvate <=> Pyruvate. Nucleoside triphosphate + Pyruvate <=> NDP + Phosphoenolpyruvate (R02320, EC 2.7.1.40). Catalysed by pyruvate kinase: pyk.
- Oxaloacetate <=> L-Aspartate. L-Aspartate + H2O + Oxygen <=> Oxaloacetate + Ammonia + Hydrogen peroxide (R00357, EC 1.4.3.16). Catalysed by L-aspartate oxidase: CF168_05685.
- Oxaloacetate <=> Pyruvate. Oxaloacetate + 2 Sodium cation <=> Pyruvate + CO2 + 2 Sodium cation (R12212, EC 7.2.4.2). Catalysed by oxaloacetate decarboxylase (Na+ extruding) subunit alpha: oadA (CF168_05015); oxaloacetate decarboxylase (Na+ extruding) subunit gamma: CF168_05010; carboxybiotin decarboxylase: CF168_05020.
- Glyoxylate <=> Glycolate. Glycolate + NAD+ <=> Glyoxylate + NADH + H+ (R00717, EC 1.1.1.29). Catalysed by glycerate dehydrogenase: CF168_04760.
- 2-Oxoglutarate <=> Succinyl-CoA. 2-Oxoglutarate + CoA + NAD+ <=> Succinyl-CoA + CO2 + NADH + H+ (R08549, EC 1.2.1.105). Catalysed by 2-oxoglutarate dehydrogenase E1 component: CF168_12175; dihydrolipoyl dehydrogenase: lpdA; 2-oxoglutarate dehydrogenase E2 component (dihydrolipoamide succinyltransferase): CF168_12170.
- D-Glutamate <=> D-Glutamine. D-Glutamine + H2O <=> D-Glutamate + Ammonia (R01579, EC 3.5.1.2). Catalysed by glutaminase: CF168_14720.
- 2-Methylprop-2-enoyl-CoA <=> (S)-3-Hydroxyisobutyryl-CoA. 2-Methylprop-2-enoyl-CoA + H2O <=> (S)-3-Hydroxyisobutyryl-CoA (R04224, EC 4.2.1.17). Catalysed by 3-hydroxyacyl-CoA dehydrogenase / enoyl-CoA hydratase / 3-hydroxybutyryl-CoA epimerase: fadJ; 3-hydroxyacyl-CoA dehydrogenase / enoyl-CoA hydratase / 3-hydroxybutyryl-CoA epimerase / enoyl-CoA isomerase: fadB.
- (S)-3-Hydroxyisobutyrate <=> (S)-Methylmalonate semialdehyde. (S)-3-Hydroxyisobutyrate + NAD+ <=> (S)-Methylmalonate semialdehyde + NADH + H+ (R05066, EC 1.1.1.31). Catalysed by 3-hydroxyisobutyrate dehydrogenase: mmsB (CF168_07065).
- (S)-Methylmalonate semialdehyde <=> Propanoyl-CoA. (S)-Methylmalonate semialdehyde + CoA + NAD+ <=> Propanoyl-CoA + CO2 + NADH + H+ (R00935, EC 1.2.1.27). Catalysed by malonate-semialdehyde dehydrogenase (acetylating) / methylmalonate-semialdehyde dehydrogenase: mmsA.
- (S)-Methylmalonate semialdehyde <=> L-3-Aminoisobutanoate. L-Alanine + (S)-Methylmalonate semialdehyde <=> Pyruvate + L-3-Aminoisobutanoate (R04187, EC 2.6.1.18). Catalysed by beta-alanine--pyruvate transaminase: CF168_05315.
- (S)-Methylmalonate semialdehyde <=> L-3-Aminoisobutanoate. L-3-Aminoisobutanoate + 2-Oxoglutarate <=> (S)-Methylmalonate semialdehyde + L-Glutamate (R04188, EC 2.6.1.22). Catalysed by 4-aminobutyrate aminotransferase / (S)-3-amino-2-methylpropionate transaminase / 5-aminovalerate transaminase: CF168_05390.
- 2-Methylpropanoyl-CoA <=> [Dihydrolipoyllysine-residue (2-methylpropanoyl)transferase] S-(2-methylpropanoyl)dihydrolipoyllysine. 2-Methylpropanoyl-CoA + Enzyme N6-(dihydrolipoyl)lysine <=> CoA + [Dihydrolipoyllysine-residue (2-methylpropanoyl)transferase] S-(2-methylpropanoyl)dihydrolipoyllysine (R02662, EC 2.3.1.168). Catalysed by 2-oxoisovalerate dehydrogenase E2 component (dihydrolipoyl transacylase): CF168_10105.
- (9Z,12Z,15Z)-Octadecatrienoic acid <=> Phosphatidylcholine. Phosphatidylcholine + H2O <=> 1-Acyl-sn-glycero-3-phosphocholine + (9Z,12Z,15Z)-Octadecatrienoic acid (R07859, EC 3.1.1.4). Catalysed by phospholipase A1/A2: CF168_16485.
- (9Z,12Z,15Z)-Octadecatrienoic acid <=> Phosphatidylcholine. Phosphatidylcholine + H2O <=> 2-Acyl-sn-glycero-3-phosphocholine + (9Z,12Z,15Z)-Octadecatrienoic acid (R07860, EC 3.1.1.32). Catalysed by phospholipase A1/A2: CF168_16485.
- Phenylpyruvate <=> 2-Hydroxyphenylacetate. Phenylpyruvate + Oxygen <=> 2-Hydroxyphenylacetate + CO2 (R01372, EC 1.13.11.27). Catalysed by 4-hydroxyphenylpyruvate dioxygenase: hppD.
- 2-Phenylacetamide <=> Phenylacetic acid. 2-Phenylacetamide + H2O <=> Phenylacetic acid + Ammonia (R02540, EC 3.5.1.4). Catalysed by amidase: CF168_03480.
- L-Phenylalanine <=> 2-Phenylacetamide. L-Phenylalanine + Oxygen <=> 2-Phenylacetamide + CO2 (R00698, EC 1.11.1.21). Catalysed by catalase-peroxidase: katG (CF168_03035), katG (CF168_19310).
- L-Phenylalanine <=> L-Tyrosine. Tetrahydrobiopterin + L-Phenylalanine + Oxygen <=> Dihydrobiopterin + L-Tyrosine + H2O (R01795, EC 1.14.16.1). Catalysed by phenylalanine-4-hydroxylase: CF168_06990.
- 4-Coumaryl alcohol <=> p-Hydroxyphenyl lignin (R04007, EC 1.11.1.21). Catalysed by catalase-peroxidase: katG.
- Coniferyl alcohol <=> Guaiacyl lignin (R02596, EC 1.11.1.21). Catalysed by catalase-peroxidase: katG.
- Sinapyl alcohol <=> Syringyl lignin (R03919, EC 1.11.1.21). Catalysed by catalase-peroxidase: katG.
- Itaconate <=> Itaconyl-CoA. ATP + Itaconate + CoA <=> ADP + Orthophosphate + Itaconyl-CoA (R02404, EC 6.2.1.5). Catalysed by succinyl-CoA synthetase alpha subunit: CF168_12160; succinyl-CoA synthetase beta subunit: CF168_12165.
- D-Ribulose 5-phosphate <=> D-Ribulose. ATP + D-Ribulose <=> ADP + D-Ribulose 5-phosphate (R01526, EC 2.7.1.16). Catalysed by L-ribulokinase: CF168_10390.
- GTP <=> GMP. GTP + H2O <=> GMP + Diphosphate (R00426, EC 3.6.1.9). Catalysed by nucleoside triphosphate diphosphatase: CF168_15130.
- GTP <=> Guanosine 3'-diphosphate 5'-triphosphate. ATP + GTP <=> AMP + Guanosine 3'-diphosphate 5'-triphosphate (R00429, EC 2.7.6.5). Catalysed by GTP pyrophosphokinase: CF168_15145; GTP diphosphokinase / guanosine-3',5'-bis(diphosphate) 3'-diphosphatase: CF168_01705.
- Guanosine 3'-diphosphate 5'-triphosphate <=> Guanosine 3',5'-bis(diphosphate). Guanosine 3'-diphosphate 5'-triphosphate + H2O <=> Guanosine 3',5'-bis(diphosphate) + Orthophosphate (R03409, EC 3.6.1.11, 3.6.1.40). Catalysed by exopolyphosphatase / guanosine-5'-triphosphate,3'-diphosphate pyrophosphatase: ppx (CF168_08915), CF168_18760.
- Guanosine 3',5'-bis(diphosphate) <=> GDP. Guanosine 3',5'-bis(diphosphate) + H2O <=> GDP + Diphosphate (R00336, EC 3.1.7.2). Catalysed by GTP diphosphokinase / guanosine-3',5'-bis(diphosphate) 3'-diphosphatase: CF168_01705.
- GDP <=> GTP. GTP + Pyruvate <=> GDP + Phosphoenolpyruvate (R00430, EC 2.7.1.40). Catalysed by pyruvate kinase: pyk.
- GTP <=> 3',5'-Cyclic GMP. GTP <=> 3',5'-Cyclic GMP + Diphosphate (R00434, EC 4.6.1.1). Catalysed by adenylate cyclase: CF168_05625; adenylate cyclase, class 1: CF168_18910; adenylate cyclase, class 2: CF168_16695.
- GMP <=> Guanosine. ATP + Guanosine <=> ADP + GMP (R01228, EC 2.7.1.73). Catalysed by inosine kinase: CF168_08720.
- Guanine <=> GMP. GMP + Diphosphate <=> Guanine + 5-Phospho-alpha-D-ribose 1-diphosphate (R01229, EC 2.4.2.8). Catalysed by hypoxanthine phosphoribosyltransferase: hpt (CF168_16800).
- Xanthine <=> Xanthosine 5'-phosphate. Xanthosine 5'-phosphate + Diphosphate <=> Xanthine + 5-Phospho-alpha-D-ribose 1-diphosphate (R02142, EC 2.4.2.8). Catalysed by hypoxanthine phosphoribosyltransferase: hpt.
- Xanthosine 5'-phosphate <=> Xanthosine. Xanthosine 5'-phosphate + H2O <=> Xanthosine + Orthophosphate (R02719, EC 3.1.3.5). Catalysed by 5'-nucleotidase: CF168_10570, CF168_14520; 5'-nucleotidase: CF168_08170; 5'/3'-nucleotidase: CF168_15095; 5'-nucleotidase / UDP-sugar diphosphatase: ushA.
- Xanthosine <=> Xanthine. Xanthosine + Orthophosphate <=> Xanthine + alpha-D-Ribose 1-phosphate (R02297, EC 2.4.2.1). Catalysed by purine-nucleoside phosphorylase: deoD; purine/pyrimidine-nucleoside phosphorylase: CF168_19535.
- dGTP <=> dGMP. dGTP + H2O <=> dGMP + Diphosphate (R01855, EC 3.6.1.-). Catalysed by XTP/dITP diphosphohydrolase: rdgB (CF168_14695).
- dGTP <=> Deoxyguanosine. dGTP + H2O <=> Deoxyguanosine + Triphosphate (R01856, EC 3.1.5.1). Catalysed by dGTPase: CF168_10025.
- Deoxyguanosine <=> dGMP. dGMP + H2O <=> Deoxyguanosine + Orthophosphate (R01968, EC 3.1.3.5, 3.1.3.89). Catalysed by 5'-nucleotidase: CF168_10570, CF168_14520; 5'-nucleotidase: CF168_08170; 5'/3'-nucleotidase: CF168_15095; 5'-deoxynucleotidase: CF168_10030; 5'-nucleotidase / UDP-sugar diphosphatase: ushA.
- Deoxyguanosine <=> Guanine. Deoxyguanosine + Orthophosphate <=> Guanine + 2-Deoxy-D-ribose 1-phosphate (R01969, EC 2.4.2.1). Catalysed by purine-nucleoside phosphorylase: deoD.
- GTP <=> dGTP. GTP + Formate <=> dGTP + CO2 + H2O (R11633, EC 1.1.98.6). Catalysed by ribonucleoside-triphosphate reductase (formate): CF168_07880.
- Dihydrofolate <=> Folate. Dihydrofolate + NAD+ <=> Folate + NADH + H+ (R02235, EC 1.5.1.3). Catalysed by dihydrofolate reductase: CF168_04690.
- Folate <=> Tetrahydrofolate. Tetrahydrofolate + 2 NAD+ <=> Folate + 2 NADH + 2 H+ (R00937, EC 1.5.1.3). Catalysed by dihydrofolate reductase: CF168_04690.
- Tetrahydrofolate <=> 10-Formyltetrahydrofolate. 10-Formyltetrahydrofolate + H2O <=> Formate + Tetrahydrofolate (R00944, EC 3.5.1.10). Catalysed by formyltetrahydrofolate deformylase: purU (CF168_06795).
- Folinic acid <=> 5,10-Methenyltetrahydrofolate. ATP + Folinic acid + H+ <=> ADP + Orthophosphate + 5,10-Methenyltetrahydrofolate (R02301, EC 6.3.3.2). Catalysed by 5-formyltetrahydrofolate cyclo-ligase: CF168_03255.
- Tetrahydrofolate <=> 10-Formyltetrahydrofolate. L-Methionyl-tRNA + 10-Formyltetrahydrofolate <=> Tetrahydrofolate + N-Formylmethionyl-tRNA (R03940, EC 2.1.2.9). Catalysed by methionyl-tRNA formyltransferase: CF168_00175.
- Tetrahydrofolate <=> 5,10-Methenyltetrahydrofolate. 5'-Phosphoribosylglycinamide + 5,10-Methenyltetrahydrofolate + H2O <=> 5'-Phosphoribosyl-N-formylglycinamide + Tetrahydrofolate (R04326, EC 2.1.2.2). Catalysed by phosphoribosylglycinamide formyltransferase 1: CF168_08175.
- Folate <=> Tetrahydrofolate. Tetrahydrofolate + 2 NADP+ <=> Folate + 2 NADPH + 2 H+ (R00940, EC 1.5.1.3). Catalysed by dihydrofolate reductase: CF168_04690.
- Dihydrofolate <=> Folate. Dihydrofolate + NADP+ <=> Folate + NADPH + H+ (R02236, EC 1.5.1.3). Catalysed by dihydrofolate reductase: CF168_04690.
- L-Methionine <=> Methanethiol. O-Acetyl-L-homoserine + Methanethiol <=> L-Methionine + Acetate (R00651, EC 2.5.1.49). Catalysed by O-acetylhomoserine (thiol)-lyase: CF168_16160.
- Hydrogen sulfide <=> Thiosulfate. Thiosulfate + Menaquinol <=> Sulfite + Hydrogen sulfide + Menaquinone (R10149, EC 1.8.5.5). Catalysed by thiosulfate reductase / polysulfide reductase chain A: CF168_02695.
- Thiosulfate <=> Sulfite. Thiosulfate + Cyanide ion <=> Sulfite + Thiocyanate (R01931, EC 2.8.1.1). Catalysed by thiosulfate/3-mercaptopyruvate sulfurtransferase: CF168_05330; thiosulfate sulfurtransferase: CF168_20715; thiosulfate sulfurtransferase: CF168_13550, CF168_19250.
- P1,P4-Bis(5'-adenosyl)tetraphosphate <=> ADP. P1,P4-Bis(5'-adenosyl)tetraphosphate + H2O <=> 2 ADP (R00125, EC 3.6.1.41). Catalysed by bis(5'-nucleosyl)-tetraphosphatase (symmetrical): CF168_04705.
- AMP <=> Adenine. AMP + H2O <=> Adenine + D-Ribose 5-phosphate (R00182, EC 3.2.2.4). Catalysed by pyrimidine/purine-5'-nucleotide nucleosidase: CF168_06430.
- Adenosine <=> Adenine. Adenosine + Orthophosphate <=> Adenine + alpha-D-Ribose 1-phosphate (R01561, EC 2.4.2.1). Catalysed by purine-nucleoside phosphorylase: deoD; purine-nucleoside/S-methyl-5'-thioadenosine phosphorylase / adenosine deaminase: CF168_04975; purine/pyrimidine-nucleoside phosphorylase: CF168_19535.
- AMP <=> Adenine. AMP + Diphosphate <=> Adenine + 5-Phospho-alpha-D-ribose 1-diphosphate (R00190, EC 2.4.2.7). Catalysed by adenine phosphoribosyltransferase: CF168_08680.
- ATP <=> AMP. ATP + H2O <=> AMP + Diphosphate (R00087, EC 3.6.1.9). Catalysed by nucleoside triphosphate diphosphatase: CF168_15130.
- ATP <=> 3',5'-Cyclic AMP. ATP <=> 3',5'-Cyclic AMP + Diphosphate (R00089, EC 4.6.1.1). Catalysed by adenylate cyclase: CF168_05625; adenylate cyclase, class 1: CF168_18910; adenylate cyclase, class 2: CF168_16695.
- 3',5'-Cyclic AMP <=> AMP. 3',5'-Cyclic AMP + H2O <=> AMP (R00191, EC 3.1.4.53). Catalysed by 3',5'-cyclic-AMP phosphodiesterase: CF168_17125.
- dATP <=> dADP. dATP + Pyruvate <=> dADP + Phosphoenolpyruvate (R01138, EC 2.7.1.40). Catalysed by pyruvate kinase: pyk.
- dADP <=> dAMP. ATP + dAMP <=> ADP + dADP (R01547, EC 2.7.4.3). Catalysed by adenylate kinase: CF168_08710.
- dAMP <=> Deoxyadenosine. dAMP + H2O <=> Deoxyadenosine + Orthophosphate (R02088, EC 3.1.3.5, 3.1.3.89). Catalysed by 5'-nucleotidase: CF168_10570, CF168_14520; 5'-nucleotidase: CF168_08170; 5'/3'-nucleotidase: CF168_15095; 5'-deoxynucleotidase: CF168_10030; 5'-nucleotidase / UDP-sugar diphosphatase: ushA.
- Deoxyadenosine <=> Deoxyinosine. Deoxyadenosine + H2O <=> Deoxyinosine + Ammonia (R02556, EC 3.5.4.4). Catalysed by adenosine deaminase: CF168_20770.
- Deoxyadenosine <=> Adenine. Deoxyadenosine + Orthophosphate <=> Adenine + 2-Deoxy-D-ribose 1-phosphate (R02557, EC 2.4.2.1). Catalysed by purine-nucleoside phosphorylase: deoD.
- ATP <=> dATP. ATP + Formate <=> dATP + CO2 + H2O (R11634, EC 1.1.98.6). Catalysed by ribonucleoside-triphosphate reductase (formate): CF168_07880.
- Dimethyl sulfide <=> Dimethyl sulfoxide. Dimethyl sulfide + Menaquinone + H2O <=> Dimethyl sulfoxide + Menaquinol (R09501, EC 1.8.5.3). Catalysed by anaerobic dimethyl sulfoxide reductase subunit A: CF168_01440; anaerobic dimethyl sulfoxide reductase subunit B: dmsB (CF168_01435).
- L-Methionine <=> Methanethiol. L-Methionine + H2O <=> Methanethiol + Ammonia + 2-Oxobutanoate (R00654, EC 4.4.1.11). Catalysed by methionine-gamma-lyase: megL (CF168_07705).
- L-Methionine <=> L-Methionine S-oxide. L-Methionine + Thioredoxin disulfide + H2O <=> L-Methionine S-oxide + Thioredoxin (R02025, EC 1.8.4.14). Catalysed by L-methionine (R)-S-oxide reductase: CF168_11840.
- Cob(I)yrinate a,c diamide <=> Adenosyl cobyrinate a,c diamide. Cob(I)yrinate a,c diamide + ATP <=> Adenosyl cobyrinate a,c diamide + Triphosphate (R05220, EC 2.5.1.17). Catalysed by cob(I)alamin adenosyltransferase: cobO.
- 1-(5'-Phosphoribosyl)-5-amino-4-imidazolecarboxamide <=> 5-Amino-4-imidazolecarboxyamide. 1-(5'-Phosphoribosyl)-5-amino-4-imidazolecarboxamide + Diphosphate <=> 5-Amino-4-imidazolecarboxyamide + 5-Phospho-alpha-D-ribose 1-diphosphate (R04378, EC 2.4.2.7). Catalysed by adenine phosphoribosyltransferase: CF168_08680.
- IMP <=> Inosine. ATP + Inosine <=> ADP + IMP (R01131, EC 2.7.1.73). Catalysed by inosine kinase: CF168_08720.
- Hypoxanthine <=> Deoxyinosine. Deoxyinosine + Orthophosphate <=> Hypoxanthine + 2-Deoxy-D-ribose 1-phosphate (R02748, EC 2.4.2.1). Catalysed by purine-nucleoside phosphorylase: deoD.
- IMP <=> Hypoxanthine. IMP + Diphosphate <=> Hypoxanthine + 5-Phospho-alpha-D-ribose 1-diphosphate (R01132, EC 2.4.2.8). Catalysed by hypoxanthine phosphoribosyltransferase: hpt.
- Dimethylallyl diphosphate <=> tRNA containing 6-isopentenyladenosine. Dimethylallyl diphosphate + tRNA adenine <=> Diphosphate + tRNA containing 6-isopentenyladenosine (R01122, EC 2.5.1.75). Catalysed by tRNA dimethylallyltransferase: CF168_17845.
- 3-Methyl-2-oxobutanoic acid <=> L-Valine. L-Valine + Pyruvate <=> 3-Methyl-2-oxobutanoic acid + L-Alanine (R01215, EC 2.6.1.66). Catalysed by alanine-synthesizing transaminase: CF168_10035.
- 3-Methyl-2-oxobutanoic acid <=> L-Valine. L-Valine + H2O + NAD+ <=> 3-Methyl-2-oxobutanoic acid + Ammonia + NADH + H+ (R01434, EC 1.4.1.9). Catalysed by leucine dehydrogenase: CF168_12010.
- 3-Methyl-2-oxobutanoic acid <=> [Dihydrolipoyllysine-residue (2-methylpropanoyl)transferase] S-(2-methylpropanoyl)dihydrolipoyllysine. 3-Methyl-2-oxobutanoic acid + Enzyme N6-(lipoyl)lysine <=> [Dihydrolipoyllysine-residue (2-methylpropanoyl)transferase] S-(2-methylpropanoyl)dihydrolipoyllysine + CO2 (R01701, EC 1.2.4.4). Catalysed by 2-oxoisovalerate dehydrogenase E1 component subunit alpha: CF168_10095; 2-oxoisovalerate dehydrogenase E1 component subunit beta: CF168_10100.
- 2-Oxobutanoate <=> Propanoyl-CoA. 2-Oxobutanoate + CoA <=> Propanoyl-CoA + Formate (R06987, EC 2.3.1.54). Catalysed by formate C-acetyltransferase: pflB.
- 2-Oxobutanoate <=> 2-(alpha-Hydroxypropyl)thiamine diphosphate. 2-Oxobutanoate + Thiamin diphosphate <=> 2-(alpha-Hydroxypropyl)thiamine diphosphate + CO2 (R10996, EC 1.2.4.4). Catalysed by 2-oxoisovalerate dehydrogenase E1 component subunit alpha: CF168_10095; 2-oxoisovalerate dehydrogenase E1 component subunit beta: CF168_10100.
- 2-(alpha-Hydroxypropyl)thiamine diphosphate <=> Enzyme N6-(S-propyldihydrolipoyl)lysine. 2-(alpha-Hydroxypropyl)thiamine diphosphate + Enzyme N6-(lipoyl)lysine <=> Enzyme N6-(S-propyldihydrolipoyl)lysine + Thiamin diphosphate (R10997, EC 1.2.4.4). Catalysed by 2-oxoisovalerate dehydrogenase E1 component subunit alpha: CF168_10095; 2-oxoisovalerate dehydrogenase E1 component subunit beta: CF168_10100.
- (S)-3-Methyl-2-oxopentanoic acid <=> L-Isoleucine. L-Isoleucine + NAD+ + H2O <=> (S)-3-Methyl-2-oxopentanoic acid + Ammonia + NADH + H+ (R02196, EC 1.4.1.9). Catalysed by leucine dehydrogenase: CF168_12010.
- (S)-3-Methyl-2-oxopentanoic acid <=> [Dihydrolipoyllysine-residue (2-methylpropanoyl)transferase] S-(2-methylbutanoyl)dihydrolipoyllysine. (S)-3-Methyl-2-oxopentanoic acid + Enzyme N6-(lipoyl)lysine <=> [Dihydrolipoyllysine-residue (2-methylpropanoyl)transferase] S-(2-methylbutanoyl)dihydrolipoyllysine + CO2 (R04225, EC 1.2.4.4). Catalysed by 2-oxoisovalerate dehydrogenase E1 component subunit alpha: CF168_10095; 2-oxoisovalerate dehydrogenase E1 component subunit beta: CF168_10100.
